Pathway: Nucleotide metabolism - Sphingomonas sp. LK11
KEGG pathway splk01232
Organism: Sphingomonas sp. LK11 (Prokaryotes > Bacteria > Alphaproteobacteria > Sphingomonas)
Derived from the reference map by orthology, which does not show that the pathway is active here.
Class: Pathway map

## Deoxyribonucleotide biosynthesis, ADP/GDP/CDP/UDP => dATP/dGTP/dCTP/dUTP (module M00053, complete in this genome)
(1) ADP => dADP. dADP + Thioredoxin disulfide + H2O <=> Thioredoxin + ADP (R02017, EC 1.17.4.1). Catalysed by ribonucleoside-diphosphate reductase alpha chain: AV944_16800; ribonucleoside-diphosphate reductase beta chain: AV944_16820.
(2) dADP <=> dATP. ATP + dADP <=> ADP + dATP (R01137, EC 2.7.4.6). Catalysed by nucleoside-diphosphate kinase: ndk (AV944_11400).
(3) New starting compound: GDP => dGDP. dGDP + Thioredoxin disulfide + H2O <=> GDP + Thioredoxin (R02019, EC 1.17.4.1). Catalysed by ribonucleoside-diphosphate reductase alpha chain: AV944_16800; ribonucleoside-diphosphate reductase beta chain: AV944_16820.
(4) dGDP <=> dGTP. ATP + dGDP <=> ADP + dGTP (R01857, EC 2.7.4.6). Catalysed by nucleoside-diphosphate kinase: ndk.
(5) New starting compound: CDP => dCDP. dCDP + Thioredoxin disulfide + H2O <=> Thioredoxin + CDP (R02024, EC 1.17.4.1). Catalysed by ribonucleoside-diphosphate reductase alpha chain: AV944_16800; ribonucleoside-diphosphate reductase beta chain: AV944_16820.
(6) dCDP <=> dCTP. ATP + dCDP <=> ADP + dCTP (R02326, EC 2.7.4.6). Catalysed by nucleoside-diphosphate kinase: ndk.
(7) New starting compound: UDP <=> dUDP. dUDP + Thioredoxin disulfide + H2O <=> Thioredoxin + UDP (R02018, EC 1.17.4.1). Catalysed by ribonucleoside-diphosphate reductase alpha chain: AV944_16800; ribonucleoside-diphosphate reductase beta chain: AV944_16820.
(8) dUDP <=> dUTP. ATP + dUDP <=> ADP + dUTP (R02331, EC 2.7.4.6). Catalysed by nucleoside-diphosphate kinase: ndk.

## Guanine ribonucleotide biosynthesis, IMP => GDP,GTP (module M00050, complete in this genome)
(1) IMP => Xanthosine 5'-phosphate. IMP + NAD+ + H2O <=> Xanthosine 5'-phosphate + NADH + H+ (R01130, EC 1.1.1.205). Catalysed by IMP dehydrogenase: AV944_11445.
(2) Xanthosine 5'-phosphate => GMP. ATP + Xanthosine 5'-phosphate + Ammonia <=> AMP + Diphosphate + GMP (R01230, EC 6.3.5.2). Catalysed by GMP synthase (glutamine-hydrolysing): guaA (AV944_05405), AV944_10335. Alternatively: ATP + Xanthosine 5'-phosphate + L-Glutamine + H2O <=> AMP + Diphosphate + GMP + L-Glutamate (R01231, EC 6.3.5.2). Catalysed by GMP synthase (glutamine-hydrolysing): guaA, AV944_10335.
(3) GMP <=> GDP. ATP + GMP <=> ADP + GDP (R00332, EC 2.7.4.8). Catalysed by guanylate kinase: AV944_15320.
(4) GDP <=> GTP. ATP + GDP <=> ADP + GTP (R00330, EC 2.7.4.6). Catalysed by nucleoside-diphosphate kinase: ndk.

## Pyrimidine ribonucleotide biosynthesis, UMP => UDP/UTP,CDP/CTP (module M00052, complete in this genome)
(1) UMP <=> UDP. ATP + UMP <=> ADP + UDP (R00158, EC 2.7.4.22). Catalysed by uridylate kinase: pyrH (AV944_08200).
(2) UDP <=> UTP. ATP + UDP <=> ADP + UTP (R00156, EC 2.7.4.6). Catalysed by nucleoside-diphosphate kinase: ndk.
(3) UTP => CTP. ATP + UTP + Ammonia <=> ADP + Orthophosphate + CTP (R00571, EC 6.3.4.2). Catalysed by CTP synthase: AV944_12205. Alternatively: ATP + UTP + L-Glutamine + H2O <=> ADP + Orthophosphate + CTP + L-Glutamate (R00573, EC 6.3.4.2). Catalysed by CTP synthase: AV944_12205.
(4) CTP <=> CDP. ATP + CDP <=> ADP + CTP (R00570, EC 2.7.4.6). Catalysed by nucleoside-diphosphate kinase: ndk.

## Adenine ribonucleotide degradation, AMP => Urate (module M00958, complete in this genome)
(1) AMP => IMP. Reaction R00181. No gene is listed for this step.
(2) IMP => Inosine. IMP + H2O <=> Inosine + Orthophosphate (R01126, EC 3.1.3.5). Catalysed by 5'/3'-nucleotidase: AV944_12465.
(3) From the substrate of step 1: AMP => Adenosine. AMP + H2O <=> Adenosine + Orthophosphate (R00183, EC 3.1.3.5). Catalysed by 5'/3'-nucleotidase: AV944_12465.
(4) Adenosine => Inosine. Adenosine + H2O <=> Inosine + Ammonia (R01560, EC 3.5.4.4). Catalysed by purine-nucleoside/S-methyl-5'-thioadenosine phosphorylase / adenosine deaminase: AV944_03735.
(5) Inosine <=> Hypoxanthine. Inosine + Orthophosphate <=> Hypoxanthine + alpha-D-Ribose 1-phosphate (R01863, EC 2.4.2.1). Catalysed by purine-nucleoside/S-methyl-5'-thioadenosine phosphorylase / adenosine deaminase: AV944_03735.
(6) Hypoxanthine => Xanthine. Hypoxanthine + NAD+ + H2O <=> Xanthine + NADH + H+ (R01768, EC 1.17.1.4). Catalysed by xanthine dehydrogenase YagR molybdenum-binding subunit: AV944_08320, AV944_16275; xanthine dehydrogenase YagS FAD-binding subunit: AV944_08325; xanthine dehydrogenase YagT iron-sulfur-binding subunit: AV944_08330, AV944_16265.
(7) Xanthine => Urate. Xanthine + NAD+ + H2O <=> Urate + NADH + H+ (R02103, EC 1.17.1.4). Catalysed by xanthine dehydrogenase YagR molybdenum-binding subunit: AV944_08320, AV944_16275; xanthine dehydrogenase YagS FAD-binding subunit: AV944_08325; xanthine dehydrogenase YagT iron-sulfur-binding subunit: AV944_08330, AV944_16265.

## Adenine ribonucleotide biosynthesis, IMP => ADP,ATP (module M00049, complete in this genome)
(1) IMP => N6-(1,2-Dicarboxyethyl)-AMP. GTP + IMP + L-Aspartate <=> GDP + Orthophosphate + N6-(1,2-Dicarboxyethyl)-AMP (R01135, EC 6.3.4.4). Catalysed by adenylosuccinate synthase: AV944_04640.
(2) N6-(1,2-Dicarboxyethyl)-AMP => AMP. N6-(1,2-Dicarboxyethyl)-AMP <=> Fumarate + AMP (R01083, EC 4.3.2.2). Catalysed by adenylosuccinate lyase: AV944_15185.
(3) AMP <=> ADP. ATP + AMP <=> 2 ADP (R00127, EC 2.7.4.3). Catalysed by adenylate kinase: AV944_04985.
(4) ADP <=> ATP. ATP + NDP <=> ADP + Nucleoside triphosphate (R00331, EC 2.7.4.6). Catalysed by nucleoside-diphosphate kinase: ndk.

## Pyrimidine deoxyribonucleotide biosynthesis, UDP => dTTP (module M00938, partly present)
(1) UDP <=> dUDP. Reaction R02018 (AV944_16800, AV944_16820), as in step 7 of module M00053.
(2) dUDP <=> dUTP. Reaction R02331 (ndk), as in step 8 of module M00053.
(3) dUTP => dUMP. dUTP + H2O <=> dUMP + Diphosphate (R02100, EC 3.6.1.23). Catalysed by dUTP diphosphatase: AV944_06450.
(4) dUMP => dTMP. Reaction R02101 or R06613. No gene is listed for this step.
(5) dTMP => dTDP. ATP + dTMP <=> ADP + dTDP (R02094, EC 2.7.4.9). Catalysed by dTMP kinase: AV944_00080.
(6) dTDP <=> dTTP. ATP + dTDP <=> ADP + dTTP (R02093, EC 2.7.4.6). Catalysed by nucleoside-diphosphate kinase: ndk.

## Guanine ribonucleotide degradation, GMP => Urate (module M00959, partly present)
(1) GMP => Guanosine. GMP + H2O <=> Guanosine + Orthophosphate (R01227, EC 3.1.3.5). Catalysed by 5'/3'-nucleotidase: AV944_12465.
(2) Guanosine <=> Guanine. Guanosine + Orthophosphate <=> Guanine + alpha-D-Ribose 1-phosphate (R02147, EC 2.4.2.1). Catalysed by purine-nucleoside/S-methyl-5'-thioadenosine phosphorylase / adenosine deaminase: AV944_03735.
(3) Guanine => Xanthine. Reaction R01676. No gene is listed for this step.
(4) Xanthine => Urate. Reaction R02103 (AV944_08320, AV944_16275, AV944_08325, AV944_08330, AV944_16265), as in step 7 of module M00958.

## Further reactions
  AMP => Adenine. AMP + H2O <=> Adenine + D-Ribose 5-phosphate (R00182, EC 3.2.2.4). Catalysed by AMP nucleosidase: AV944_12640.
  Adenine <=> AMP. AMP + Diphosphate <=> Adenine + 5-Phospho-alpha-D-ribose 1-diphosphate (R00190, EC 2.4.2.7). Catalysed by adenine phosphoribosyltransferase: AV944_15825.
  dGTP => Deoxyguanosine. dGTP + H2O <=> Deoxyguanosine + Triphosphate (R01856, EC 3.1.5.1). Catalysed by dGTPase: AV944_14395.
  dGMP => Deoxyguanosine. dGMP + H2O <=> Deoxyguanosine + Orthophosphate (R01968, EC 3.1.3.5). Catalysed by 5'/3'-nucleotidase: AV944_12465.
  dGMP <=> dGDP. ATP + dGMP <=> ADP + dGDP (R02090, EC 2.7.4.8). Catalysed by guanylate kinase: AV944_15320.
  UMP => Uridine. UMP + H2O <=> Uridine + Orthophosphate (R00963, EC 3.1.3.5). Catalysed by 5'/3'-nucleotidase: AV944_12465.
  CMP => Cytidine. CMP + H2O <=> Cytidine + Orthophosphate (R00511, EC 3.1.3.5). Catalysed by 5'/3'-nucleotidase: AV944_12465.
  CMP <=> CDP. ATP + CMP <=> ADP + CDP (R00512, EC 2.7.4.25). Catalysed by CMP/dCMP kinase: AV944_07605.
  Cytidine => Uridine. Cytidine + H2O <=> Uridine + Ammonia (R01878, EC 3.5.4.5). Catalysed by cytidine deaminase: AV944_05540.
  dUMP => dUDP. ATP + dUMP <=> ADP + dUDP (R02098, EC 2.7.4.9). Catalysed by dTMP kinase: AV944_00080.
  dUMP => Deoxyuridine. dUMP + H2O <=> Deoxyuridine + Orthophosphate (R02102, EC 3.1.3.5). Catalysed by 5'/3'-nucleotidase: AV944_12465.
  Deoxyuridine => dUMP. ATP + Deoxyuridine <=> ADP + dUMP (R02099, EC 2.7.1.21). Catalysed by thymidine kinase: AV944_03370.
  dCMP => Deoxycytidine. dCMP + H2O <=> Deoxycytidine + Orthophosphate (R01664, EC 3.1.3.5). Catalysed by 5'/3'-nucleotidase: AV944_12465.
  dCMP <=> dCDP. ATP + dCMP <=> ADP + dCDP (R01665, EC 2.7.4.25). Catalysed by CMP/dCMP kinase: AV944_07605.
  Deoxycytidine => Deoxyuridine. Deoxycytidine + H2O <=> Deoxyuridine + Ammonia (R02485, EC 3.5.4.5). Catalysed by cytidine deaminase: AV944_05540.
  dCTP => dUTP. dCTP + H2O <=> dUTP + Ammonia (R02325, EC 3.5.4.13). Catalysed by dCTP deaminase: dcd (AV944_05530).
  dTMP => Thymidine. dTMP + H2O <=> Thymidine + Orthophosphate (R01569, EC 3.1.3.5). Catalysed by 5'/3'-nucleotidase: AV944_12465.
  Thymidine => dTMP. ATP + Thymidine <=> ADP + dTMP (R01567, EC 2.7.1.21). Catalysed by thymidine kinase: AV944_03370.
  dTTP => dTMP. dTTP + H2O <=> dTMP + Diphosphate (R11323, EC 3.6.1.9, 3.6.1.-). Catalysed by nucleoside triphosphate diphosphatase: mazG (AV944_11270); nucleoside triphosphate pyrophosphatase: AV944_02335, AV944_05195.
  Adenosine <=> Adenine. Adenosine + Orthophosphate <=> Adenine + alpha-D-Ribose 1-phosphate (R01561, EC 2.4.2.1). Catalysed by purine-nucleoside/S-methyl-5'-thioadenosine phosphorylase / adenosine deaminase: AV944_03735.
  Xanthosine 5'-phosphate => Xanthosine. Xanthosine 5'-phosphate + H2O <=> Xanthosine + Orthophosphate (R02719, EC 3.1.3.5). Catalysed by 5'/3'-nucleotidase: AV944_12465.
  ATP => AMP. ATP + H2O <=> AMP + Diphosphate (R00087, EC 3.6.1.9). Catalysed by nucleoside triphosphate diphosphatase: mazG.
  GTP => GMP. GTP + H2O <=> GMP + Diphosphate (R00426, EC 3.6.1.9). Catalysed by nucleoside triphosphate diphosphatase: mazG.
  UTP => UMP. UTP + H2O <=> UMP + Diphosphate (R00662, EC 3.6.1.9, 3.6.1.-). Catalysed by nucleoside triphosphate diphosphatase: mazG; nucleoside triphosphate pyrophosphatase: AV944_02335, AV944_05195.
  CTP => CMP. CTP + H2O <=> CMP + Diphosphate (R00515, EC 3.6.1.9, 3.6.1.-). Catalysed by nucleoside triphosphate diphosphatase: mazG; nucleoside triphosphate pyrophosphatase: AV944_02335, AV944_05195.
  XTP => Xanthosine 5'-phosphate. XTP + H2O <=> Xanthosine 5'-phosphate + Diphosphate (R02720, EC 3.6.1.66). Catalysed by XTP/dITP diphosphohydrolase: AV944_15245.
  dIDP <=> dITP. ATP + dIDP <=> ADP + dITP (R03530, EC 2.7.4.6). Catalysed by nucleoside-diphosphate kinase: ndk.
  dITP => 2'-Deoxyinosine 5'-phosphate. dITP + H2O <=> 2'-Deoxyinosine 5'-phosphate + Diphosphate (R03531, EC 3.6.1.66). Catalysed by XTP/dITP diphosphohydrolase: AV944_15245.
  2'-Deoxyinosine 5'-phosphate => Deoxyinosine. 2'-Deoxyinosine 5'-phosphate + H2O <=> Deoxyinosine + Orthophosphate (R12958, EC 3.1.3.5). Catalysed by 5'/3'-nucleotidase: AV944_12465.
  IDP <=> ITP. ATP + IDP <=> ADP + ITP (R00722, EC 2.7.4.6). Catalysed by nucleoside-diphosphate kinase: ndk.
  dAMP <=> dADP. ATP + dAMP <=> ADP + dADP (R01547, EC 2.7.4.3). Catalysed by adenylate kinase: AV944_04985.
  dAMP => Deoxyadenosine. dAMP + H2O <=> Deoxyadenosine + Orthophosphate (R02088, EC 3.1.3.5). Catalysed by 5'/3'-nucleotidase: AV944_12465.

## Modules complete in this genome
  Adenine ribonucleotide biosynthesis, IMP => ADP,ATP (M00049)
  Guanine ribonucleotide biosynthesis, IMP => GDP,GTP (M00050)
  Pyrimidine ribonucleotide biosynthesis, UMP => UDP/UTP,CDP/CTP (M00052)
  Deoxyribonucleotide biosynthesis, ADP/GDP/CDP/UDP => dATP/dGTP/dCTP/dUTP (M00053)
  Adenine ribonucleotide degradation, AMP => Urate (M00958)
